UDP-N-acetyl-D-glucosamine biosynthesis II in an organism or community that the file does not name
Subsystem of IAI1 (AuReMe/MeneVal), a genome-scale metabolic model of an organism or community that the file does not name. It holds 4 reactions and 9 genes.

- D-glucopyranose + ATP -> D-glucopyranose 6-phosphate + ADP + H+ in the cytosol. glucokinase, encoded by (ECIAI1_1156) or (ECIAI1_1218) or (ECIAI1_2454) or (ECIAI1_3364) or (ECIAI1_0653) or (ECIAI1_1644).
- D-glucopyranose 6-phosphate <-> β-D-fructofuranose 6-phosphate in the cytosol. glucosephosphate isomerase, encoded by ECIAI1_4250.
- β-D-fructofuranose 6-phosphate + L-glutamine <-> D-glucosamine 6-phosphate + L-glutamate in the cytosol. L-glutamine:D-fructose-6-phosphate aminotransferase, encoded by ECIAI1_3913.
- UTP + H+ + N-acetyl-α-D-glucosamine 1-phosphate -> UDP-N-acetyl-α-D-glucosamine + diphosphate in the cytosol. fused N-acetyl glucosamine-1-phosphate uridyltransferase; glucosamine-1-phosphate acetyl transferase, encoded by ECIAI1_3914.